Folate Biosynthesis|Folate Biosynthesis (Phoenix Copy) in an organism or community that the file does not name
Subsystem of TBhypo2152Balanced (celawson87/reverseEcology), a genome-scale metabolic model of an organism or community that the file does not name. It holds 3 reactions and 1 gene.

reaction | equation | compartment | EC | gene rule | PMID
rxn00689: Tetrahydrofolate:L-glutamate gamma-ligase (ADP-forming) | ATP + L-Glutamate + Tetrahydrofolate => ADP + H+ + Phosphate + THF-L-glutamate | cytoplasm | 6.3.2.17 | kb|g.234891.CDS.795 and kb|g.234891.CDS.795 | -
rxn01603: 7,8-dihydropteroate:L-glutamate ligase (ADP-forming) | ATP + L-Glutamate + Dihydropteroate => ADP + H+ + Phosphate + Dihydrofolate | cytoplasm | 6.3.2.12, 6.3.2.17 | kb|g.234891.CDS.795 and kb|g.234891.CDS.795 | -
rxn01210: 10-Formyltetrahydrofolate:L-glutamate ligase (ADP-forming) | ATP + L-Glutamate + 10-Formyltetrahydrofolate => ADP + H+ + Phosphate + 10-Formyl-THF-L-glutamate | cytoplasm | 6.3.2.12, 6.3.2.17 | kb|g.234891.CDS.795 and kb|g.234891.CDS.795 | -